EMBL GEMs Arcobacter butzleri RM4018: Glycine and Serine Metabolism
Organism: Arcobacter butzleri RM4018
6 reactions and 6 genes.
The model file names no subsystems; reactions are grouped by the subsystem or pathway that their identifiers have in BiGG, VMH, KEGG or MetaCyc, so a group may be only a fragment of its pathway.

reaction | equation | compartment | EC | gene rule | PMID
Glycerate kinase | ATP + (R)-Glycerate → D-Glycerate 2-phosphate + ADP + H+ | cytosol | 2.7.1.31 | - | -
Phosphoglycerate dehydrogenase | 3-Phospho-D-glycerate + Nicotinamide adenine dinucleotide → 3-Phosphohydroxypyruvate + H+ + Nicotinamide adenine dinucleotide - reduced | cytosol | 1.1.1.95 | ABU_RS01370 and serA | -
Phosphoserine transaminase | 3-Phosphohydroxypyruvate + L-Glutamate → 2-Oxoglutarate + O-Phospho-L-serine | cytosol | 2.6.1.52 | ABU_RS00675 | -
Phosphoserine phosphatase (L-serine) | H2O + O-Phospho-L-serine → Phosphate + L-Serine | cytosol | 3.1.3.3 | serB | -
Glycine hydroxymethyltransferase, reversible | L-Serine + 5,6,7,8-Tetrahydrofolate ⇌ Glycine + H2O + 5,10-Methylenetetrahydrofolate | cytosol | 2.1.2.1 | ABU_RS03270 | -
L-serine deaminase | L-Serine → Ammonium + Pyruvate | cytosol | 4.3.1.19 | ilvA | -